One subsystem of Path2Models BMID000000140291, a genome-scale metabolic model of Bacillus cereus (strain ATCC 14579 / DSM 31): 31 reactions and 46 genes.
The model assigns no subsystems; reactions are grouped by the KEGG pathway of their KEGG reaction, so a group may be only a fragment of its pathway. Arrows are two-way because the pipeline did not curate directions.

- H2O + D-glyceraldehyde 3-phosphate + L-tryptophan zwitterion ⇌ L-serine + (1S,2R)-1-C-(indol-3-yl)glycerol 3-phosphate(2-) in the intracellular. L-serine hydro-lyase [adding 1-C-(indol-3-yl)glycerol 3-phosphate; L-tryptophan and glyceraldehyde-3-phosphate-forming] (EC 4.2.1.20), encoded by BC1237 or BC1238 or MetaCyc_GJEU_1237_MONOMER or MetaCyc_GJEU_1238_MONOMER. KEGG R02722.
- indole + D-glyceraldehyde 3-phosphate ⇌ (1S,2R)-1-C-(indol-3-yl)glycerol 3-phosphate(2-) in the intracellular. (1S,2R)-1-C-(indol-3-yl)glycerol 3-phosphate D-glyceraldehyde-3-phosphate-lyase (EC 4.1.2.8, 4.2.1.20), encoded by BC1238 or MetaCyc_GJEU_1237_MONOMER or MetaCyc_GJEU_1238_MONOMER. KEGG R02340.
- H(+) + 1-(2-carboxylatophenylamino)-1-deoxy-D-ribulose 5-phosphate(3-) ⇌ CO(2) + H2O + (1S,2R)-1-C-(indol-3-yl)glycerol 3-phosphate(2-) in the intracellular. 1-(2-Carboxyphenylamino)-1-deoxy-D-ribulose-5-phosphate carboxy-lyase(cyclizing) (EC 4.1.1.48), encoded by BC1235 or MetaCyc_GJEU_1235_MONOMER. KEGG R03508.
- H(+) + prephenate ⇌ CO(2) + H2O + keto-phenylpyruvate in the intracellular. prephenate hydro-lyase (decarboxylating; phenylpyruvate-forming) (EC 1.3.1.12, 4.2.1.51, 4.2.1.91), encoded by BC4427 or MetaCyc_GJEU_4423_MONOMER. KEGG R01373.
- H(+) + L-arogenate(1-) ⇌ CO(2) + H2O + L-phenylalanine in the intracellular. L-arogenate hydro-lyase (decarboxylating; L-phenylalanine-forming) (EC 4.2.1.51, 4.2.1.91), encoded by BC4427. KEGG R00691.
- prephenate + NAD(+) ⇌ NADH(2-) + CO(2) + 3-(4-hydroxyphenyl)pyruvate in the intracellular. Prephenate:NAD+ oxidoreductase(decarboxylating) (EC 1.3.1.12, 1.3.1.43, 1.3.1.52), encoded by BC2939 or MetaCyc_GJEU_2938_MONOMER. KEGG R01728.
- 2-oxoglutarate + L-tyrosine zwitterion ⇌ 3-(4-hydroxyphenyl)pyruvate + L-glutamate in the intracellular. L-tyrosine:2-oxoglutarate aminotransferase (EC 2.6.1.1, 2.6.1.5, 2.6.1.57, 2.6.1.9), encoded by BC1546 or BC1518 or BC2940. KEGG R00734.
- CO(2) + 3-(4-hydroxyphenyl)pyruvate + NADPH ⇌ NADP(+) + prephenate in the intracellular. Prephenate:NADP+ oxidoreductase(decarboxylating) (EC 1.3.1.13, 1.3.1.43), encoded by BC2939. KEGG R01730.
- H(+) + NADPH + 3-Dehydroshikimate ⇌ NADP(+) + shikimate in the intracellular. Shikimate:NADP+ 3-oxidoreductase (EC 1.1.1.25, 1.1.1.282), encoded by BC4331 or MetaCyc_GJEU_4327_MONOMER. KEGG R02413.
- H(+) + 3-phosphoshikimate + ADP ⇌ ATP + shikimate in the intracellular. ATP:shikimate 3-phosphotransferase (EC 2.7.1.71), encoded by BC4232 or MetaCyc_GJEU_4228_MONOMER. KEGG R02412.
- 3-Dehydroshikimate + pyrroloquinoline quinol(3-) ⇌ pyrroloquinoline quinone + shikimate in the intracellular. Shikimate:pyrroloquinoline-quinone 3-oxidoreductase (EC 1.1.5.8, 1.1.99.25), encoded by BC4331. KEGG R02415.
- H(+) + NADH(2-) + 3-Dehydroshikimate ⇌ shikimate + NAD(+) in the intracellular. shikimate:NAD+ 3-oxidoreductase (EC 1.1.1.-, 1.1.1.25, 1.1.1.282), encoded by BC4331. KEGG R06847.
- H2O + NAD(+) + L-phenylalanine ⇌ H(+) + NADH(2-) + NH4(+) + keto-phenylpyruvate in the intracellular. L-phenylalanine:NAD+ oxidoreductase (deaminating) (EC 1.4.1.20, 1.4.1.9), encoded by BC1518 or BC1546 or BC2940. KEGG R00688.
- H(+) + anthranilate + H2O + pyruvate ⇌ NH4(+) + chorismate(2-) in the intracellular. chorismate pyruvate-lyase (amino-accepting; anthranilate-forming) (EC 4.1.3.27), encoded by BC1232 or BC1233. KEGG R00985.
- chorismate(2-) + phosphate ⇌ 5-O-(1-carboxylatovinyl)-3-phosphonatoshikimate in the intracellular. 5-O-(1-Carboxyvinyl)-3-phosphoshikimate phosphate-lyase (chorismate-forming) (EC 4.2.3.5), encoded by BC1516 or BC2941 or MetaCyc_GJEU_1516_MONOMER or MetaCyc_GJEU_2940_MONOMER. KEGG R01714.
- 3-phosphoshikimate + phosphoenolpyruvate ⇌ 5-O-(1-carboxylatovinyl)-3-phosphonatoshikimate + phosphate in the intracellular. Phosphoenolpyruvate:3-phosphoshikimate 5-O-(1-carboxyvinyl)-transferase (EC 2.5.1.19), encoded by BC2938 or MetaCyc_GJEU_2937_MONOMER. KEGG R03460.
- H(+) + anthranilate + pyruvate + L-glutamate ⇌ chorismate(2-) + L-glutamine zwitterion in the intracellular. Chorismate pyruvate-lyase (amino-accepting) (EC 4.1.3.27), encoded by BC1232 or BC1233 or MetaCyc_GJEU_1232_MONOMER. KEGG R00986.
- chorismate(2-) ⇌ prephenate in the intracellular. Chorismate pyruvatemutase (EC 5.4.99.5), encoded by BC2942 or BC4674 or MetaCyc_GJEU_2941_MONOMER or MetaCyc_GJEU_4670_MONOMER. KEGG R01715.
- H2O + dioxygen + L-phenylalanine ⇌ NH4(+) + keto-phenylpyruvate + hydrogen peroxide in the intracellular. L-Phenylalanine:oxygen oxidoreductase (deaminating) (EC 1.4.3.2), encoded by BC1518 or BC1546 or BC2940. KEGG R00689.
- H(+) + H2O + dioxygen + L-tyrosine zwitterion ⇌ H(+) + NH4(+) + 3-(4-hydroxyphenyl)pyruvate + hydrogen peroxide in the intracellular. L-Tyrosine:oxygen oxidoreductase (deaminating) (EC 1.4.3.2), encoded by BC1518 or BC1546 or BC2940. KEGG R00729.
- pyruvate + L-tyrosine zwitterion ⇌ 3-(4-hydroxyphenyl)pyruvate + L-alanine zwitterion in the intracellular. L-tyrosine:pyruvate aminotransferase (EC 2.6.1.58), encoded by BC1518 or BC1546 or BC2940. KEGG R09254.
- pyruvate + L-phenylalanine ⇌ keto-phenylpyruvate + L-alanine zwitterion in the intracellular. L-phenylalanine:pyruvate aminotransferase (EC 2.6.1.58), encoded by BC1518 or BC1546 or BC2940. KEGG R00692.
- 2-oxoglutarate + L-phenylalanine ⇌ keto-phenylpyruvate + L-glutamate in the intracellular. L-Phenylalanine:2-oxoglutarate aminotransferase (EC 2.6.1.1, 2.6.1.24, 2.6.1.42, 2.6.1.5, 2.6.1.57, 2.6.1.58, 2.6.1.60, 2.6.1.7, 2.6.1.9), encoded by BC1518 or BC2940 or BC1546 or MetaCyc_GJEU_1546_MONOMER or MetaCyc_GJEU_2895_MONOMER or MetaCyc_GJEU_4031_MONOMER or MetaCyc_GJEU_4900_MONOMER or MetaCyc_GJEU_4005_MONOMER or MetaCyc_GJEU_4895_MONOMER. KEGG R00694.
- 5,6,7,8-tetrahydrobiopterin + dioxygen + L-phenylalanine ⇌ H2O + D-erythro-7,8-dihydrobiopterin + L-tyrosine zwitterion in the intracellular. L-Phenylalanine,tetrahydrobiopterin:oxygen oxidoreductase (4-hydroxylating) (EC 1.14.16.1), encoded by BC4352. KEGG R01795.
- H2O + L-tryptophan zwitterion ⇌ indole + L-serine in the intracellular. L-serine hydro-lyase (adding indole; L-tryptophan-forming) (EC 4.2.1.122, 4.2.1.20), encoded by BC1237 or BC1238 or MetaCyc_GJEU_1237_MONOMER or MetaCyc_GJEU_1238_MONOMER. KEGG R00674.
- H2O + D-erythrose 4-phosphate(2-) + phosphoenolpyruvate ⇌ 7-phospho-2-dehydro-3-deoxy-D-arabino-heptonate + phosphate in the intracellular. Phosphoenolpyruvate:D-erythrose-4-phosphate C-(1-carboxyvinyl)transferase (phosphate hydrolysing, 2-carboxy-2-oxoethyl-forming) (EC 2.5.1.54, 4.1.2.15), encoded by BC2942 or BC4674 or MetaCyc_GJEU_4670_MONOMER. KEGG R01826.
- (-)-3-dehydroquinate + phosphate ⇌ 7-phospho-2-dehydro-3-deoxy-D-arabino-heptonate in the intracellular. 2-Dehydro-3-deoxy-D-arabino-heptonate 7-phosphate phosphate-lyase (cyclyzing) (EC 4.2.3.4, 4.6.1.3), encoded by BC1517 or MetaCyc_GJEU_1517_MONOMER. KEGG R03083.
- anthranilate + 5-phosphoribosyl diphosphate ⇌ diphosphate(3-) + N-(5-phosphonato-beta-D-ribosyl)anthranilate in the intracellular. N-(5-Phospho-D-ribosyl)anthranilate:pyrophosphate phosphoribosyl-transferase (EC 2.4.2.18), encoded by BC1234 or MetaCyc_GJEU_1234_MONOMER. KEGG R01073.
- N-(5-phosphonato-beta-D-ribosyl)anthranilate ⇌ 1-(2-carboxylatophenylamino)-1-deoxy-D-ribulose 5-phosphate(3-) in the intracellular. N-(5-Phospho-beta-D-ribosyl)anthranilate ketol-isomerase (EC 5.3.1.24), encoded by BC1236 or MetaCyc_GJEU_1236_MONOMER. KEGG R03509.
- H2O + 3-Dehydroshikimate ⇌ (-)-3-dehydroquinate in the intracellular. 3-Dehydroquinate hydro-lyase (EC 4.2.1.10), encoded by BC4199 or MetaCyc_GJEU_4195_MONOMER. KEGG R03084.
- 3-Dehydroshikimate ⇌ H2O + 3,4-dihydroxybenzoate in the intracellular. 3-dehydroshikimate hydro-lyase (EC 4.2.1.118), encoded by BC1983. KEGG R01627.

Subsystem: Phenylalanine, tyrosine and tryptophan biosynthesis